Purine catabolism in Acinetobacter baumannii AC30
Subsystem of AGORA2 Acinetobacter baumannii AC30, a genome-scale metabolic model of Acinetobacter baumannii AC30, version 2.01. It holds 13 reactions and 13 genes.

reaction | equation | compartment | EC | gene rule | PMID
5aizc decarboxylase | 5-amino-1-(5-phospho-D-ribosyl)imidazole-4-carboxylate + H+ -> 5-amino-1-(5-phospho-D-ribosyl)imidazole + CO2 | cytosol | 4.1.1.21 | (Acinetobacter_baumannii_AC30__.RAST.CDS.1907 and Acinetobacter_baumannii_AC30__.RAST.CDS.1906) or Acinetobacter_baumannii_AC30__.RAST.CDS.1906 or Acinetobacter_baumannii_AC30__.RAST.CDS.1907 | -
Adenosine Deaminase | Adenosine + H2O + H+ -> Inosine + Ammonium | cytosol | 3.5.4.4 | Acinetobacter_baumannii_AC30__.RAST.CDS.3453 or Acinetobacter_baumannii_AC30__.RAST.CDS.3556 | -
Purine-Nucleoside Phosphorylase (Inosine) | Inosine + phosphate <-> Hypoxanthine + alpha-D-Ribose 1-phosphate | cytosol | 2.4.2.1, 2.4.2.15 | Acinetobacter_baumannii_AC30__.RAST.CDS.49 | -
Purine-Nucleoside Phosphorylase (Deoxyinosine) | Deoxyinosine + phosphate <-> 2-Deoxy-D-ribose 1-phosphate + Hypoxanthine | cytosol | 2.4.2.1, 2.4.2.4 | Acinetobacter_baumannii_AC30__.RAST.CDS.49 | -
Purine-Nucleoside Phosphorylase (Deoxyadenosine) | 2-deoxyadenosine + phosphate <-> 2-Deoxy-D-ribose 1-phosphate + Adenine | cytosol | 2.4.2.1 | Acinetobacter_baumannii_AC30__.RAST.CDS.49 | -
Purine-Nucleoside Phosphorylase (Deoxyguanosine) | Deoxyguanosine + phosphate <-> 2-Deoxy-D-ribose 1-phosphate + Guanine | cytosol | 2.4.2.1, 2.4.2.4 | Acinetobacter_baumannii_AC30__.RAST.CDS.49 | -
Guanine Deaminase | Guanine + H2O + H+ -> Ammonium + Xanthine | cytosol | 3.5.4.3 | Acinetobacter_baumannii_AC30__.RAST.CDS.1917 | -
xanthine phosphoribosyltransferase | 5-Phospho-alpha-D-ribose 1-diphosphate + Xanthine -> Diphosphate + Xanthosine 5-phosphate | cytosol | 2.4.2.22, 2.4.2.8 | Acinetobacter_baumannii_AC30__.RAST.CDS.1919 or Acinetobacter_baumannii_AC30__.RAST.CDS.3130 | -
Xanthine:NAD+ Oxidoreductase | H2O + NAD+ + Xanthine -> H+ + NADH + Urate | cytosol | 1.17.1.4 | Acinetobacter_baumannii_AC30__.RAST.CDS.3628 and Acinetobacter_baumannii_AC30__.RAST.CDS.3629 and Acinetobacter_baumannii_AC30__.RAST.CDS.3629 | -
Purine-Nucleoside Phosphorylase (Guanosine) | Guanosine + phosphate <-> Guanine + alpha-D-Ribose 1-phosphate | cytosol | 2.4.2.1, 2.4.2.15 | Acinetobacter_baumannii_AC30__.RAST.CDS.49 | -
Allantoate amidinohydrolase | allantoate + H2O <-> (-)-Ureidoglycolate + Urea | cytosol | 3.5.3.4 | Acinetobacter_baumannii_AC30__.RAST.CDS.108 | -
(S)(+)-Allantoin racemase | Allantoin <-> (R)-Allantoin | cytosol | - | Acinetobacter_baumannii_AC30__.RAST.CDS.3190 | -
5-Nucleotidase (IMP) | H2O + IMP -> Inosine + phosphate | cytosol | 3.1.3.5, 3.1.3.99 | Acinetobacter_baumannii_AC30__.RAST.CDS.3369 | -